One subsystem of Path2Models BMID000000142609, a genome-scale metabolic model of Staphylococcus aureus subsp. aureus 71193: 7 reactions and 8 genes.
The model assigns no subsystems; reactions are grouped by the KEGG pathway of their KEGG reaction, so a group may be only a fragment of its pathway. Arrows are two-way because the pipeline did not curate directions.

- H2O + Thiamine <=> H(+) + 4-amino-5-hydroxymethyl-2-methylpyrimidine + 5-(2-hydroxyethyl)-4-methylthiazole in the intracellular. Thiamin hydrolase (EC 3.5.99.2), encoded by ST398NM01_2137.
- H(+) + ADP + 4-amino-2-methyl-5-phosphonatomethylpyrimidine(2-) <=> ATP + 4-amino-5-hydroxymethyl-2-methylpyrimidine in the intracellular. ATP:4-amino-5-hydroxymethyl-2-methylpyrimidine 5-phosphotransferase (EC 2.7.1.49), encoded by ST398NM01_2136.
- H(+) + ADP + 4-methyl-5-(2-phosphonatooxyethyl)thiazole(2-) <=> ATP + 5-(2-hydroxyethyl)-4-methylthiazole in the intracellular. ATP:4-methyl-5-(2-hydroxyethyl)-thiazole 2-phosphotransferase (EC 2.7.1.50), encoded by ST398NM01_2135.
- L-cysteine zwitterion + [Enzyme]-cysteine <=> L-alanine zwitterion + [Enzyme]-S-sulfanylcysteine in the intracellular. L-cysteine:[ThiI] sulfurtransferase (EC 2.8.1.7), encoded by ST398NM01_0899 or ST398NM01_1686 or ST398NM01_1769.
- [Enzyme]-S-sulfanylcysteine + C15813 <=> C15814 in the intracellular. R07461, encoded by ST398NM01_1768.
- 2-Methyl-4-amino-5-hydroxymethylpyrimidine diphosphate + ADP <=> ATP + 4-amino-2-methyl-5-phosphonatomethylpyrimidine(2-) in the intracellular. ATP:4-amino-2-methyl-5-phosphomethylpyrimidine phosphotransferase (EC 2.7.4.7), encoded by ST398NM01_2136.
- H(+) + 2-Methyl-4-amino-5-hydroxymethylpyrimidine diphosphate + 4-methyl-5-(2-phosphonatooxyethyl)thiazole(2-) <=> diphosphate(3-) + thiamine(1+) monophosphate(2-) in the intracellular. 2-methyl-4-amino-5-hydroxymethylpyrimidine-diphosphate:4-methyl-5-(2-phosphoethyl)-thiazole 2-methyl-4-aminopyridine-5-methenyltransferase (EC 2.5.1.3), encoded by ST398NM01_2134.

Subsystem: Thiamine metabolism